One subsystem of ModelinRefCondition_acglu (SystemsBioinformatics/cbmpy), a genome-scale metabolic model of an organism or community that the file does not name: 3 reactions.
The model file names no subsystems; reactions are grouped by the subsystem or pathway that their identifiers have in BiGG, VMH, KEGG or MetaCyc, so a group may be only a fragment of its pathway.

1. beta-ketoacyl-ACP synthase, EC 2.3.1.-, 2.3.1.179, 2.3.1.180
   H+ + Malonyl-[acyl-carrier protein] + Acetyl-ACP → CO2 + Acetoacetyl-ACP + acyl carrier protein  (cytosol)

2. Malonyl-CoA-ACP transacylase, EC 2.3.1.-, 2.3.1.0, 2.3.1.39
   acyl carrier protein + Malonyl-CoA ⇌ Malonyl-[acyl-carrier protein] + Coenzyme A  (cytosol)

3. beta-ketoacyl-ACP synthase (2), EC 2.3.1.180
   H+ + Malonyl-[acyl-carrier protein] + Acetyl-CoA → CO2 + Acetoacetyl-ACP + Coenzyme A  (cytosol)

Subsystem: Membrane Lipid Metabolism